AGORA2 Helicobacter pylori Hp H 16: Sulfur metabolism
Organism: Helicobacter pylori Hp H 16
5 reactions and 8 genes.
Reactions are grouped by the subsystem they have in other AGORA2 strains.

reaction | equation | compartment | EC | gene rule | PMID
ACOASL: S-Alkyl-L-cysteine S-oxide alkyl-sulfenate-lyase | S-Alkyl-L-cysteine S-oxide <-> 2-aminoacrylic acid + Alkyl sulfenate | cytoplasm | - | WP_001242874.1 | -
H2O2OR: thiol-containing-reductant:hydroperoxide oxidoreductase | 2 Aryl thiol + Hydroperoxide <-> Water + alcohol + Oxidized thiol-containing reductant (R-S-S-R) | cytoplasm | - | WP_000412959.1 or WP_000961643.1 | -
MESAAOR: 2-mercaptoethanesulfonate,acetoacetate:NADP+ oxidoreductase | Acetoacetate + Coenzyme M + Nicotinamide adenine dinucleotide phosphate <-> Carbon dioxide + Nicotinamide adenine dinucleotide phosphate - reduced + 2-(2-Oxopropylthio)ethanesulfonate | cytoplasm | - | WP_000564400.1 | -
TRDRr: Thioredoxin reductase (EC 1.8.1.9) | proton + Nicotinamide adenine dinucleotide phosphate - reduced + Oxidized thioredoxin <-> Nicotinamide adenine dinucleotide phosphate + Reduced thioredoxin | cytoplasm | 1.8.1.9 | AYS25_RS04895 | -
TSULST: Thiosulfate thiol sulfurtransferase | 2 Reduced glutathione + thiosulfate(2-) <-> Oxidized glutathione + Hydrogen sulfide + Sulfite | cytoplasm | - | AYS25_RS00790 or WP_001201084.1 or AYS25_RS02405 | -